# Cardiolipin Biosynthesis CL(18:2(9Z,11Z)/20:4(5Z,8Z,11Z,14Z)/18:2(9Z,12Z)/20:4(5Z,8Z,11Z,14Z)) (SMP0216619)

Organism: Homo sapiens
Category: Metabolic

## Summary
Cardiolipin (CL) is an important component of the inner mitochondrial membrane where it constitutes about 20% of the total lipid composition. It is essential for the optimal function of numerous enzymes that are involved in mitochondrial energy metabolism (Wikipedia). Cardiolipin biosynthesis occurs mainly in the mitochondria, but there also exists an alternative synthesis route for CDP-diacylglycerol that takes place in the endoplasmic reticulum. This second route may supplement this pathway. All membrane-localized enzymes are coloured dark green in the image. First, dihydroxyacetone phosphate (or glycerone phosphate) from glycolysis is used by the cytosolic enzyme glycerol-3-phosphate dehydrogenase [NAD(+)] to synthesize sn-glycerol 3-phosphate. Second, the mitochondrial outer membrane enzyme glycerol-3-phosphate acyltransferase esterifies an acyl-group to the sn-1 position of sn-glycerol 3-phosphate to form 1-acyl-sn-glycerol 3-phosphate (lysophosphatidic acid or LPA). Third, the enzyme 1-acyl-sn-glycerol-3-phosphate acyltransferase converts LPA into phosphatidic acid (PA or 1,2-diacyl-sn-glycerol 3-phosphate) by esterifying an acyl-group to the sn-2 position of the glycerol backbone. PA is then transferred to the inner mitochondrial membrane to continue cardiolipin synthesis. Fourth, magnesium-dependent phosphatidate cytidylyltransferase catalyzes the conversion of PA into CDP-diacylglycerol. Fifth, CDP-diacylglycerol--glycerol-3-phosphate 3-phosphatidyltransferase synthesizes phosphatidylglycerophosphate (PGP). Sixth, phosphatidylglycerophosphatase and protein-tyrosine phosphatase dephosphorylates PGP to form phosphatidylglycerol (PG). Last, cardiolipin synthase catalyzes the synthesis of cardiolipin by transferring a phosphatidyl group from a second CDP-diacylglycerol to PG. It requires a divalent metal cation cofactor.

## References
PMID 16678169, PMID 21173190, PMID 22409430, PMID 18238778, PMID 16460752, PMID 24549054, PMID 7772607, PMID 14702039, PMID 17974005